# Tyrosine Biosynthesis (PW327380)

Organism: Salmonella enterica subsp. enterica serovar Newport str. SL254
Category: Metabolic
Propagated by homology from PW000806

## Summary
Tyrosine is one of the amino acid used in protein synthesis. The tyrosine biosynthesis pathways is connected with the chorismate biosynthesis pathway. Chorismate biosynthesis produce the chorismate, which can further be converted to prephenate by T-protein. Combined with cofactor, NAD, prephenate has been further converted to 4-Hydroxyphenylpyruvic acid by T-protein with generated NADH and carbon dioxide. Tyrosine aminotransferase catalyzes 4-Hydroxyphenylpyruvic acid to tyrosine, and also converts glutamic acid to oxoglutaric acid. Tyrosine will be further catalyzed into various molecules such as 2-iminoacetate, p-Cresol, 5'Deoxyadenosine and L-Methionine; or it will be exported from cell via the lysine exporter.